PRO transport in Acinetobacter baumannii strain 480119.5
Subsystem of iCN718 strain model 480119.5, a genome-scale metabolic model of Acinetobacter baumannii strain 480119.5. It holds 3 reactions and 4 genes.

1. L-proline transport via ABC system
   ATP C10H12N5O13P3 [cytosol] + H2O [cytosol] + L-Proline [extracellular space] => ADP C10H12N5O10P2 [cytosol] + H+ [cytosol] + Phosphate [cytosol] + L-Proline [cytosol]
   Genes: ABAYE3090

2. L proline reversible transport via proton symport
   H+ [extracellular space] + L-Proline [extracellular space] => H+ [cytosol] + L-Proline [cytosol]
   Genes: ABAYE1328 or ABAYE2834

3. Na+/Proline-L symporter
   Sodium [extracellular space] + L-Proline [extracellular space] => Sodium [cytosol] + L-Proline [cytosol]
   Genes: ABAYE2105

Genes: ABAYE3090, ABAYE1328, ABAYE2834, ABAYE2105